Lactobacillus rhamnosus PEL5 (Tjmoutinho/Lactobacillus): Arginine and proline metabolism
Organism: Lacticaseibacillus rhamnosus
12 reactions and 9 genes.
The model file names no subsystems; reactions are grouped by the subsystem or pathway that their identifiers have in BiGG, VMH, KEGG or MetaCyc, so a group may be only a fragment of its pathway.

- ATP + L-Glutamate ⇌ ADP + L-Glutamyl 5-phosphate in the cytosol. ATP:L-glutamate 5-phosphotransferase (EC 2.7.2.11), encoded by 1457395_._3_._peg_._271.
- NADPH + H+ + L-Glutamyl 5-phosphate → NADP + Phosphate + L-Glutamate5-semialdehyde in the cytosol. L-glutamate-5-semialdehyde:NADP+ 5-oxidoreductase (phosphorylating) (EC 1.2.1.41), encoded by 1457395_._3_._peg_._270.
- L-Glutamate5-semialdehyde → H2O + H+ + 1-Pyrroline-5-carboxylate in the cytosol. L-glutamate 5-semialdehyde dehydratase (spontaneous), no gene assigned.
- NADP + L-Proline ⇌ NADPH + 2 H+ + 1-Pyrroline-5-carboxylate in the cytosol. L-Proline:NADP+ 5-oxidoreductase (EC 1.5.1.2), encoded by 1457395_._3_._peg_._2647.
- NAD + L-Proline ⇌ NADH + 2 H+ + 1-Pyrroline-5-carboxylate in the cytosol. L-Proline:NAD+ 5-oxidoreductase (EC 1.5.1.2), encoded by 1457395_._3_._peg_._2647.
- L-Glutamate + L-Glutamate5-semialdehyde → 2-Oxoglutarate + Ornithine in the cytosol. L-Ornithine:2-oxo-acid aminotransferase (EC 2.6.1.13), no gene assigned.
- Ornithine + H+ → CO2 + Putrescine in the cytosol. L-ornithine carboxy-lyase (putrescine-forming) (EC 4.1.1.17), encoded by 1457395_._3_._peg_._1642 or 1457395_._3_._peg_._646.
- L-Arginine + GABA ⇌ Ornithine + 4-Guanidinobutanoate in the cytosol. L-Arginine:4-aminobutanoate amidinotransferase (EC 2.1.4.1), encoded by 1457395_._3_._peg_._2166 or 1457395_._3_._peg_._2809.
- H2O + NADP + gamma-glutamyl-gamma-butyraldehyde → NADPH + 2 H+ + gamma-Glutamyl-GABA in the cytosol. gamma-glutamyl-gamma aminobutyric acid dehydrogenase (EC 1.2.1.-), encoded by 1457395_._3_._peg_._642.
- H2O + 4-Guanidinobutanamide → NH3 + 4-Guanidinobutanoate in the cytosol. 4-Guanidinobutanamide amidohydrolase (EC 3.5.1.4), encoded by 1457395_._3_._peg_._1968.
- H2O + NAD + 4-Aminobutanal → NADH + 2 H+ + GABA in the cytosol. 4-aminobutanal:NAD+ 1-oxidoreductase (EC 1.2.1.-, 1.2.1.19, 1.2.1.3), encoded by 1457395_._3_._peg_._642.
- H2O + NAD + gamma-glutamyl-gamma-butyraldehyde → NADH + 2 H+ + gamma-Glutamyl-GABA in the cytosol. rxn05126 (EC 1.2.1.-), encoded by 1457395_._3_._peg_._642.

Genes: 1457395_._3_._peg_._271, 1457395_._3_._peg_._1642, 1457395_._3_._peg_._646, 1457395_._3_._peg_._642, 1457395_._3_._peg_._1968, 1457395_._3_._peg_._2647, 1457395_._3_._peg_._2166, 1457395_._3_._peg_._2809, 1457395_._3_._peg_._270